protein (wtscott31/megasphaera-mjr8396c-gem): L-arginine biosynthesis III (via N-acetyl-L-citrulline)
Organism: Bifidobacterium adolescentis
8 reactions and 8 genes.

reaction | equation | compartment | EC | gene rule | PMID
rxn00414_c0: hydrogen-carbonate:L-glutamine amido-ligase (ADP-forming, carbamate-phosphorylating) | H2O + 2 ATP + L-Glutamine + H2CO3 -> Phosphate + 2 H+ + 2 ADP + L-Glutamate + Carbamoylphosphate | cytosol | 6.3.5.5 | WP_003808613.1 and WP_038444281.1 | -
rxn00192_c0: Acetyl-CoA:L-glutamate N-acetyltransferase | L-Glutamate + Acetyl-CoA -> H+ + CoA + N-Acetyl-L-glutamate | cytosol | 2.3.1.1 | WP_035010903.1 or WP_038444554.1 | -
rxn01917_c0: ATP:N-acetyl-L-glutamate 5-phosphotransferase | ATP + N-Acetyl-L-glutamate <-> ADP + n-acetylglutamyl-phosphate | cytosol | 2.7.2.8 | WP_038444552.1 | -
rxn02465_c0: N-acetyl-L-glutamate-5-semialdehyde:NADP+ 5-oxidoreductase (phosphrylating) | Phosphate + NADP + 2-Acetamido-5-oxopentanoate <-> H+ + NADPH + n-acetylglutamyl-phosphate | cytosol | 1.2.1.38 | WP_026645968.1 | -
rxn01637_c0: N2-Acetyl-L-ornithine:2-oxoglutarate aminotransferase | 2-Oxoglutarate + N-Acetylornithine <-> L-Glutamate + 2-Acetamido-5-oxopentanoate | cytosol | 2.6.1.11 | WP_033499814.1 | -
rxn01434_c0: L-Citrulline:L-aspartate ligase (AMP-forming) | ATP + L-Aspartate + Citrulline -> PPi + 2 H+ + AMP + L-Argininosuccinate | cytosol | 6.3.4.5 | WP_011743278.1 | -
rxn00802_c0: 2-(Nomega-L-arginino)succinate arginine-lyase (fumarate-forming) | L-Argininosuccinate <-> Fumarate + L-Arginine | cytosol | 4.3.2.1 | WP_035010903.1 | -
rxn07456_c0: rxn07456 | 2 ATP + NH3 + H2CO3 -> Phosphate + 2 H+ + 2 ADP + Carbamoylphosphate | cytosol | 6.3.5.5 | WP_003808613.1 and WP_038444281.1 | -